A KEGG organism pathway
Organism: Bartonella henselae BM1374163 (Prokaryotes > Bacteria > Alphaproteobacteria > Bartonella)
Projected from a reference pathway through KEGG orthologs, so not all of it need apply to this organism.
Only part of this genome's gene assignments is listed here.

[Reaction sequence 1]
1. Phosphoenolpyruvate + D-Erythrose 4-phosphate => 2-Dehydro-3-deoxy-D-arabino-heptonate 7-phosphate. Phosphoenolpyruvate + D-Erythrose 4-phosphate + H2O <=> 2-Dehydro-3-deoxy-D-arabino-heptonate 7-phosphate + Orthophosphate (R01826, EC 2.5.1.54). Catalysed by 3-deoxy-7-phosphoheptulonate synthase: PRJBM_00657.
2. 2-Dehydro-3-deoxy-D-arabino-heptonate 7-phosphate => 3-Dehydroquinate. 2-Dehydro-3-deoxy-D-arabino-heptonate 7-phosphate <=> 3-Dehydroquinate + Orthophosphate (R03083, EC 4.2.3.4). Catalysed by 3-dehydroquinate synthase: aroB (PRJBM_01624).
3. 3-Dehydroquinate <=> 3-Dehydroshikimate. 3-Dehydroquinate <=> 3-Dehydroshikimate + H2O (R03084, EC 4.2.1.10). Catalysed by 3-dehydroquinate dehydratase II: aroQ (PRJBM_00123).
4. 3-Dehydroshikimate <=> Shikimate. Shikimate + NADP+ <=> 3-Dehydroshikimate + NADPH + H+ (R02413, EC 1.1.1.25). Catalysed by shikimate dehydrogenase: aroE (PRJBM_00003).
5. Shikimate => Shikimate 3-phosphate. ATP + Shikimate <=> ADP + Shikimate 3-phosphate (R02412, EC 2.7.1.71). Catalysed by shikimate kinase: aroK (PRJBM_01623).
6. Shikimate 3-phosphate <=> 5-O-(1-Carboxyvinyl)-3-phosphoshikimate. Phosphoenolpyruvate + Shikimate 3-phosphate <=> Orthophosphate + 5-O-(1-Carboxyvinyl)-3-phosphoshikimate (R03460, EC 2.5.1.19). Catalysed by 3-phosphoshikimate 1-carboxyvinyltransferase: aroA (PRJBM_00095).
7. 5-O-(1-Carboxyvinyl)-3-phosphoshikimate => Chorismate. 5-O-(1-Carboxyvinyl)-3-phosphoshikimate <=> Chorismate + Orthophosphate (R01714, EC 4.2.3.5). Catalysed by chorismate synthase: aroC (PRJBM_00438).

[Reaction sequence 2]
1. Chorismate <=> Prephenate (R01715, EC 5.4.99.5). Catalysed by chorismate mutase: tyrA (PRJBM_01587).
2. Prephenate => Phenylpyruvate. Prephenate <=> Phenylpyruvate + H2O + CO2 (R01373, EC 4.2.1.51). Catalysed by prephenate dehydratase: pheA (PRJBM_00246).
3. Phenylpyruvate <=> L-Phenylalanine. L-Phenylalanine + 2-Oxoglutarate <=> Phenylpyruvate + L-Glutamate (R00694, EC 2.6.1.1). Catalysed by aspartate aminotransferase: aatA (PRJBM_01124).

[Further reactions]
  Prephenate <=> 3-(4-Hydroxyphenyl)pyruvate. Prephenate + NAD+ <=> 3-(4-Hydroxyphenyl)pyruvate + CO2 + NADH + H+ (R01728, EC 1.3.1.12). Catalysed by cyclohexadieny/prephenate dehydrogenase: tyrC (PRJBM_01608).
  3-(4-Hydroxyphenyl)pyruvate <=> L-Tyrosine. L-Tyrosine + 2-Oxoglutarate <=> 3-(4-Hydroxyphenyl)pyruvate + L-Glutamate (R00734, EC 2.6.1.1). Catalysed by aspartate aminotransferase: aatA.
  L-Arogenate => L-Tyrosine. L-Arogenate + NAD+ <=> L-Tyrosine + CO2 + NADH + H+ (R00732, EC 1.3.1.43). Catalysed by cyclohexadieny/prephenate dehydrogenase: tyrC.
  L-Arogenate => L-Phenylalanine. L-Arogenate <=> L-Phenylalanine + H2O + CO2 (R00691, EC 4.2.1.51). Catalysed by prephenate dehydratase: pheA.

Name of this pathway: Phenylalanine, tyrosine and tryptophan biosynthesis - Bartonella henselae BM1374163
KEGG pathway bhn00400
Class: Metabolism > Amino acid metabolism

[Modules complete in this genome]
  Shikimate pathway, phosphoenolpyruvate + erythrose-4P => chorismate (M00022)
